GCF_000349945.1 (allons42/eBiota): Respiratory chain
Organism: an organism or community that the file does not name
4 reactions and 5 genes.
The model file names no subsystems; reactions are grouped by the subsystem or pathway that their identifiers have in BiGG, VMH, KEGG or MetaCyc, so a group may be only a fragment of its pathway.

1. FRDO, EC 1.18.1.2
   NADP+ + Reduced ferredoxin <=> H+ + NADPH + Oxidized ferredoxin  (cytosol)
   Genes: WP_015452237.1 and WP_041658202.1

2. BC10 new (BC10_new)
   2 H+ [cytosol] + 2 Ferricytochrome c-553 [cytosol] + Menaquinol 6 [cytosol] => 4 H+ [extracellular space] + Menaquinone 6 [cytosol] + 2 Ferrocytochrome c-553 [cytosol]

3. CYOO HP (CYOO_HP)
   5.98 H+ [cytosol] + O2 [cytosol] + 4 Ferrocytochrome c-553 [cytosol] => 1.99 H2O [cytosol] + 0.005 Superoxide anion [cytosol] + 2 H+ [extracellular space] + 4 Ferricytochrome c-553 [cytosol]
   Genes: WP_015452038.1 and WP_015452039.1

4. HYDA1
   2 H+ [cytosol] + H2 [extracellular space] + Menaquinone 6 [cytosol] => 2 H+ [extracellular space] + Menaquinol 6 [cytosol]
   Genes: WP_083903093.1